One subsystem of AGORA2 Escherichia coli ATCC 25922, a genome-scale metabolic model of Escherichia coli ATCC 25922, version 2.01: 15 reactions and 23 genes.

reaction | equation | compartment | EC | gene rule | PMID
4-amino-5-hydroxymethyl-2-methylpyrimidine synthetase | 5-amino-1-(5-phospho-D-ribosyl)imidazole + Water -> 4-Amino-5-hydroxymethyl-2-methylpyrimidine + glycolaldehyde + 0.5 O2 + hydrogenphosphate | cytosol | - | DR76_RS10545 | -
hydroxymethylpyrimidine kinase (ATP) | 4-Amino-5-hydroxymethyl-2-methylpyrimidine + ATP -> 4-Amino-2-methyl-5-phosphomethylpyrimidine + ADP + proton | cytosol | 2.7.1.49 | DR76_RS00030 | -
phosphomethylpyrimidine kinase | 4-Amino-2-methyl-5-phosphomethylpyrimidine + ATP -> 2-Methyl-4-amino-5-hydroxymethylpyrimidine diphosphate + ADP | cytosol | 2.7.4.7 | 1322345.3.1524_18.peg | -
thiamine-phosphate diphosphorylase | 2-Methyl-4-amino-5-hydroxymethylpyrimidine diphosphate + 4-Methyl-5-(2-phosphoethyl)-thiazole + proton -> Diphosphate + Thiamin monophosphate | cytosol | 2.5.1.3 | DR76_RS10540 | -
Thiamin Phosphatase | Water + Thiamin monophosphate -> hydrogenphosphate + Thiamin | cytosol | 3.1.3.1, 3.1.3.100, 3.1.3.2 | WP_001298457.1 | -
thiamine kinase | ATP + Thiamin -> ADP + proton + Thiamin monophosphate | cytosol | 2.7.1.89 | DR76_RS20030 or WP_001116601.1 | -
thiamine-phosphate kinase | ATP + Thiamin monophosphate -> ADP + Thiamine diphosphate | cytosol | 2.7.4.16 | DR76_RS23790 or WP_000742109.1 | -
Thiamine-phosphate diphosphorylase | 2-Methyl-4-amino-5-hydroxymethylpyrimidine diphosphate + 4-Methyl-5-[2-(phosphonooxy)ethyl]-1,3-thiazole-2-carboxylate + 2 proton <-> Carbon dioxide + Diphosphate + Thiamin monophosphate | cytosol | - | 1322345.3.1377_5.peg | -
thiaminase | Water + Thiamin -> 4-Amino-5-hydroxymethyl-2-methylpyrimidine + 4-Methyl-5-(2-hydroxyethyl)-thiazole + proton | cytosol | 3.5.99.2 | DR76_RS22695 or WP_001237080.1 or WP_000766877.1 | -
hydroxyethylthiazole kinase | 4-Methyl-5-(2-hydroxyethyl)-thiazole + ATP -> 4-Methyl-5-(2-phosphoethyl)-thiazole + ADP + proton | cytosol | 2.7.1.50 | DR76_RS00035 or WP_001195613.1 | -
4-amino-2-methyl-5-phosphomethylpyrimidine synthetase | 5-amino-1-(5-phospho-D-ribosyl)imidazole + Water + Nicotinamide adenine dinucleotide -> 4-Amino-2-methyl-5-phosphomethylpyrimidine + 2 Formate + 3 proton + Nicotinamide adenine dinucleotide - reduced | cytosol | - | - | -
4-amino-2-methyl-5-phosphomethylpyrimidine synthetase | 5-amino-1-(5-phospho-D-ribosyl)imidazole + S-Adenosyl-L-methionine -> 4-Amino-2-methyl-5-phosphomethylpyrimidine + carbon monoxide + 5-Deoxyadenosine + Formate + 2 proton + L-methionine | cytosol | - | 1322345.3.1378_16.peg | -
tRNA uracil 4-sulfurtransferase | Adenylyl-[ThiS protein] + S-sulfanylcysteine-[IscS protein] + Nicotinamide adenine dinucleotide phosphate - reduced <-> AMP + HS-[IscS protein] + Nicotinamide adenine dinucleotide phosphate + Thiocarboxy-[ThiS protein] | cytosol | - | 1322345.3.896_15.peg | -
Thiazole synthase | 1-deoxy-D-xylulose 5-phosphate + Iminoglycine + Thiocarboxy-[ThiS protein] <-> 2-[(2R,5Z)-2-Carboxy-4-methylthiazol-5(2H)-ylidene]ethyl phosphate + 2 Water + proton + [ThiS protein] | cytosol | - | 1322345.3.1374.peg | -
thiazole phosphate synthesis | ATP + L-cysteine + 1-deoxy-D-xylulose 5-phosphate + L-tyrosine -> 4-Hydroxy-benzyl alcohol + 4-Methyl-5-(2-phosphoethyl)-thiazole + L-alanine + AMP + Carbon dioxide + Water + proton + Diphosphate | cytosol | - | unknown gene and WP_000144571.1 and unknown gene and DR76_RS10535 and (DR76_RS10530 or WP_001166248.1) and DR76_RS10525 | -

Subsystem: Thiamine metabolism